Cardiolipin Biosynthesis CL(i-12:0/a-15:0/i-17:0/i-16:0) (SMP0049975, PW050883)

Organism: Homo sapiens
Category: Disease

Description:
Cardiolipin (CL) is an important component of the inner mitochondrial membrane where it constitutes about 20% of the total lipid composition. It is essential for the optimal function of numerous enzymes that are involved in mitochondrial energy metabolism. (Wikipedia) Cardiolipin biosynthesis occurs mainly in the mitochondria, but there also exists an alternative synthesis route for CDP-diacylglycerol that takes place in the endoplasmic reticulum. This second route may supplement this pathway. All membrane-localized enzymes are coloured dark green in the image. First, dihydroxyacetone phosphate (or glycerone phosphate) from glycolysis is used by the cytosolic enzyme glycerol-3-phosphate dehydrogenase [NAD(+)] to synthesize sn-glycerol 3-phosphate. Second, the mitochondrial outer membrane enzyme glycerol-3-phosphate acyltransferase esterifies an acyl-group to the sn-1 position of sn-glycerol 3-phosphate to form 1-acyl-sn-glycerol 3-phosphate (lysophosphatidic acid or LPA). Third, the enzyme 1-acyl-sn-glycerol-3-phosphate acyltransferase converts LPA into phosphatidic acid (PA or 1,2-diacyl-sn-glycerol 3-phosphate) by esterifying an acyl-group to the sn-2 position of the glycerol backbone. PA is then transferred to the inner mitochondrial membrane to continue cardiolipin synthesis. Fourth, magnesium-dependent phosphatidate cytidylyltransferase catalyzes the conversion of PA into CDP-diacylglycerol. Fifth, CDP-diacylglycerol--glycerol-3-phosphate 3-phosphatidyltransferase synthesizes phosphatidylglycerophosphate (PGP). Sixth, phosphatidylglycerophosphatase and protein-tyrosine phosphatase dephosphorylates PGP to form phosphatidylglycerol (PG). Last, cardiolipin synthase catalyzes the synthesis of cardiolipin by transferring a phosphatidyl group from a second CDP-diacylglycerol to PG. It requires a divalent metal cation cofactor. Newly synthesized cardiolipins undergo remodeling, a process carried out by the enzyme tafazzin. A mutated tafazzin gene disrupts this post-synthetic remodeling and causes Barth syndrome (BTHS), an X-linked human disease (PMID: 16973164). BTHS patients seem to lack acyl specificity and consequently, many potential cardiolipin species can exist (PMID: 16226238).

Reactions and transport:
1. NADH + Dihydroxyacetone phosphate + Hydrogen Ion => NAD + Glycerol 3-phosphate; catalyst: Glycerol-3-phosphate dehydrogenase [NAD(+)], cytoplasmic (GPD1)
2. Isododecanoyl-CoA + Glycerol 3-phosphate => Coenzyme A + LPA(i-12:0/0:0); catalyst: Glycerol-3-phosphate acyltransferase 1, mitochondrial (GPAM)
3. LPA(i-12:0/0:0) + Anteisopentadecanoyl-CoA => Coenzyme A + PA(i-12:0/a-15:0); catalyst: 1-acyl-sn-glycerol-3-phosphate acyltransferase epsilon (AGPAT5)
4. Cytidine triphosphate + PA(i-12:0/a-15:0) => CDP-DG(i-12:0/a-15:0) + Pyrophosphate; catalyst: Phosphatidate cytidylyltransferase 2 (CDS2); EC 2.7.7.41
5. CDP-DG(i-12:0/a-15:0) + Glycerol 3-phosphate => Cytidine monophosphate + PGP(i-12:0/a-15:0); catalyst: CDP-diacylglycerol--glycerol-3-phosphate 3-phosphatidyltransferase, mitochondrial (PGS1); EC 2.7.8.5
6. Water + PGP(i-12:0/a-15:0) => PG(i-12:0/a-15:0) + Phosphate; catalyst: Phosphatidylglycerophosphatase and protein-tyrosine phosphatase 1 (PTPMT1)
7. CDP-DG(i-17:0/i-16:0) + PG(i-12:0/a-15:0) => Cytidine monophosphate + CL(i-12:0/a-15:0/i-17:0/i-16:0); catalyst: Cardiolipin synthase (CRLS1)

Linked pathways:
Glycolysis via Dihydroxyacetone phosphate

Proteins:
Phosphatidate cytidylyltransferase 2 (CDS2, O95674); Cardiolipin synthase (CRLS1, Q9UJA2); CDP-diacylglycerol--glycerol-3-phosphate 3-phosphatidyltransferase, mitochondrial (PGS1, Q32NB8); Glycerol-3-phosphate acyltransferase 1, mitochondrial (GPAM, Q9HCL2); Glycerol-3-phosphate dehydrogenase [NAD(+)], cytoplasmic (GPD1, P21695); Phosphatidylglycerophosphatase and protein-tyrosine phosphatase 1 (PTPMT1, Q8WUK0); 1-acyl-sn-glycerol-3-phosphate acyltransferase epsilon (AGPAT5, Q9NUQ2)

Metabolites:
Anteisopentadecanoyl-CoA; CDP-DG(i-12:0/a-15:0); CDP-DG(i-17:0/i-16:0); CL(i-12:0/a-15:0/i-17:0/i-16:0); Coenzyme A; Cytidine monophosphate; Cytidine triphosphate; Dihydroxyacetone phosphate; Glycerol 3-phosphate; Hydrogen Ion; Isododecanoyl-CoA; LPA(i-12:0/0:0); NAD; NADH; PA(i-12:0/a-15:0); PG(i-12:0/a-15:0); PGP(i-12:0/a-15:0); Phosphate; Pyrophosphate; Water

References:
PMID 16678169, PMID 21173190, PMID 22409430, PMID 18238778, PMID 16460752, PMID 24549054, PMID 7772607, PMID 14702039, PMID 17974005